Glycine, serine and threonine metabolism in an organism or community that the file does not name
Subsystem of bin_36_metaspades (gzampieri/coco_paper), a genome-scale metabolic model of an organism or community that the file does not name. It holds 3 reactions and 5 genes.
The model file names no subsystems; reactions are grouped by the subsystem or pathway that their identifiers have in BiGG, VMH, KEGG or MetaCyc, so a group may be only a fragment of its pathway.

reaction | equation | compartment | EC | gene rule | PMID
Glycine-cleavage complex | Glycine + H+ + Lipoylprotein → CO2 + S Aminomethyldihydrolipoylprotein | cytosol | 1.4.4.2 | bin_36_metaspades__1_274 or (bin_36_metaspades__1_274 and bin_36_metaspades__1_275 and bin_36_metaspades__4_26) or (bin_36_metaspades__1_273 and bin_36_metaspades__1_274 and bin_36_metaspades__1_275 and bin_36_metaspades__4_26) | -
Dihydrolipoamide dehydrogenase | NAD+ + Dihydrolipoyl carrier protein LarG → H+ + NADH + Lipoyl carrier protein LarG | cytosol | - | bin_36_metaspades__1_273 or (bin_36_metaspades__1_273 and bin_36_metaspades__1_276) | -
2-Oxobutanoate dehydrogenase, cytosolic | 2-Oxobutanoate + CoA + NAD+ → CO2 + NADH + Propanoyl-CoA | cytosol | - | bin_36_metaspades__1_276 | -